GPB:bin_000082 (msysbio/microbetag): Fatty Acid Degradation
Organism: an organism or community that the file does not name
3 reactions and 1 gene.
The model file names no subsystems; reactions are grouped by the subsystem or pathway that their identifiers have in BiGG, VMH, KEGG or MetaCyc, so a group may be only a fragment of its pathway.

1. Acyl-CoA dehydrogenase (hexanoyl-CoA) (ACOAD2), EC 1.3.1.44
   H+ + Trans-Hex-2-enoyl-CoA + Nicotinamide adenine dinucleotide - reduced <-> Hexanoyl-CoA (n-C6:0CoA) + Nicotinamide adenine dinucleotide  (cytosol)

2. Fatty acid  CoA ligase  tetradecanoate (FACOAL140)
   ATP + Coenzyme A + Tetradecanoate (n-C14:0) -> AMP + Diphosphate + Tetradecanoyl-CoA (n-C14:0CoA)  (cytosol)
   Genes: GPB_bin_000082_GPB_bin_000082_contig_000001_398

3. Acyl-CoA dehydrogenase (tetradecanoyl-CoA) (ACOAD6), EC 1.3.99.3
   Nicotinamide adenine dinucleotide + Tetradecanoyl-CoA (n-C14:0CoA) <-> H+ + Nicotinamide adenine dinucleotide - reduced + Trans-Tetradec-2-enoyl-CoA  (cytosol)